Calvin-Benson-Bassham cycle in Veillonella sp. oral taxon 158 str. F0412
Subsystem of Generated by homology with MetaCyc database (JunGeng/Microbiota-D3), a genome-scale metabolic model of Veillonella sp. oral taxon 158 str. F0412. It holds 8 reactions and 6 genes.

1. fructose-1,6-bisphosphatase;fructose 1,6-bisphosphatase;fructose-1,6-biphosphate phosphatase, EC 3.1.3.11
   beta-D-fructose 1,6-bisphosphate + H2O => beta-D-fructofuranose 6-phosphate + phosphate  (system)
   Genes: WP_009352722.1

2. transketolase;D-fructose 6-phosphate:D-glyceraldehyde-3-phosphate glycolaldehydetransferase, EC 2.2.1.1
   D-erythrose 4-phosphate + D-xylulose 5-phosphate <=> beta-D-fructofuranose 6-phosphate + D-glyceraldehyde 3-phosphate  (system)
   Genes: WP_009351809.1

3. transketolase;sedoheptulose-7-phosphate:D-glyceraldehyde-3-phosphate glycoaldehyde transferase, EC 2.2.1.1
   Sedoheptulose7-phosphate + D-glyceraldehyde 3-phosphate <=> ribose-5-phosphate + D-xylulose 5-phosphate  (system)
   Genes: WP_009351809.1

4. ribose-5-phosphate isomerase;ribose-5-phosphate isomerase A;ribose 5-phosphate isomerase, EC 5.3.1.6
   ribose-5-phosphate <=> D-ribulose 5-phosphate  (system)
   Genes: WP_009351665.1

5. ribulose-phosphate 3-epimerase;ribulose phosphate 3-epimerase;pentose-5-phosphate 3-epimerase, EC 5.1.3.1
   D-ribulose 5-phosphate <=> D-xylulose 5-phosphate  (system)
   Genes: WP_009351452.1

6. triose phosphate isomerase;D-glyceraldehyde-3-phosphate aldose-ketose-isomerase;triosephosphate isomerase;triose-phosphate isomerase, EC 5.3.1.1
   D-glyceraldehyde 3-phosphate <=> glycerone phosphate  (system)
   Genes: WP_009351633.1 or WP_043005960.1

7. phosphoglycerate kinase;3-phosphoglycerate kinase, EC 2.7.2.3
   ATP + 3-phospho-D-glycerate <=> ADP + 3-phospho-D-glyceroyl-phosphate  (system)
   Genes: WP_043005960.1

8. sedoheptulose bisphosphatase, EC 3.1.3.37
   D-sedoheptulose 1,7-bisphosphate + H2O => Sedoheptulose7-phosphate + phosphate  (system)
   Genes: WP_009352722.1

Genes: WP_009352722.1, WP_009351809.1, WP_009351452.1, WP_009351665.1, WP_009351633.1, WP_043005960.1